SRR9205826.asm1 (Gibbons-Lab/2021_microbiome_course_data): Alginate biosynthesis
Organism: an organism or community that the file does not name
4 reactions and 2 genes.
The model file names no subsystems; reactions are grouped by the subsystem or pathway that their identifiers have in BiGG, VMH, KEGG or MetaCyc, so a group may be only a fragment of its pathway.

- GDP-D-mannose + H2O + 2 NAD+ -> GDP D mannuronate + 3 H+ + 2 NADH in the cytosol. GDP mannose 6 dehydrogenase, encoded by k141_93_127.
- 5 GDP D mannuronate [cytosol] + H2O [cytosol] -> 5 GDP [cytosol] + 5 H+ [periplasm] + Prealginate KT2440 beta 1 4 linked copolymers of beta D mannuronic acid 5 units [periplasm]. Prealginate biosynthesis from KT2440, no gene assigned.
- 5 Acetyl-CoA [cytosol] + Prealginate KT2440 beta 1 4 linked copolymers of beta D mannuronic acid 5 units [periplasm] -> Alginate 5 units of D mannuronate completelly acetylated [periplasm] + 5 CoA [cytosol]. O Acetylation of Alginate  5 units   acetyl coa dependent, encoded by k141_34_77.
- Alginate 5 units of D mannuronate completelly acetylated [periplasm] -> Alginate 5 units of D mannuronate completelly acetylated [extracellular space]. Alginate secretion  AlgE dependent, no gene assigned.

Genes: k141_34_77, k141_93_127